One subsystem of Path2Models BMID000000141281, a genome-scale metabolic model of Lactococcus garvieae (strain ATCC 49156 / DSM 6783 / NCIMB 13208 / YT-3): 4 reactions and 3 genes.
The model assigns no subsystems; reactions are grouped by the KEGG pathway of their KEGG reaction, so a group may be only a fragment of its pathway. Arrows are two-way because the pipeline did not curate directions.

reaction | equation | compartment | EC | gene rule | PMID
acetaldehyde:NAD+ oxidoreductase (CoA-acetylating) | H(+) + NADH(2-) + acetyl-CoA(4-) <-> CoA + acetaldehyde + NAD(+) | intracellular | 1.2.1.10 | LCGT_1862 or MetaCyc_GH14_1922_MONOMER | -
2-Hydroxy-5-methyl-cis,cis-muconate 2-Oxo-5-methyl-cis-muconate isomerase | 2-Hydroxy-5-methyl-cis,cis-muconate <-> 5-methyl-2-oxo-3-hexene-1,6-dioate | intracellular | 5.3.2.- | LCGT_1569 | -
R05297 | 2-Hydroxy-cis-hex-2,4-dienoate + H2O <-> 4-hydroxy-2-oxohexanoate | intracellular | 4.2.1.132, 4.2.1.80 | - | -
R05298 | pyruvate + propanal <-> 4-hydroxy-2-oxohexanoate | intracellular | 4.1.3.-, 4.1.3.39 | - | -

Genes: LCGT_1862, MetaCyc_GH14_1922_MONOMER, LCGT_1569

Subsystem: Xylene degradation